# Metabolic pathways - Sulfolobus acidocaldarius Ron12/I (part 3 of 3)
KEGG pathway sacr01100
Organism: Sulfolobus acidocaldarius Ron12/I (Prokaryotes > Archaea > Thermoproteota > Sulfolobus)
The steps and any description are KEGG's general ones. This genome's genes are matched to them by orthology.
Only part of this genome's gene assignments is listed here.

Further reactions:
* (R)-2-Methylmalate <=> 2-Methylmaleate. (R)-2-Methylmalate <=> 2-Methylmaleate + H2O (R03896, EC 4.2.1.35). Catalysed by 3-isopropylmalate/(R)-2-methylmalate dehydratase small subunit: leuD.
* 2-Methylmaleate <=> D-erythro-3-Methylmalate. 2-Methylmaleate + H2O <=> D-erythro-3-Methylmalate (R03898, EC 4.2.1.35). Catalysed by 3-isopropylmalate/(R)-2-methylmalate dehydratase small subunit: leuD.
* D-erythro-3-Methylmalate <=> 2-Oxobutanoate. 2-Oxobutanoate + CO2 + NADH + H+ <=> D-erythro-3-Methylmalate + NAD+ (R00994, EC 1.1.1.85). Catalysed by 3-isopropylmalate dehydrogenase: SacRon12I_02905.
* D-Galactose <=> alpha-D-Galactose (R10619, EC 5.1.3.3). Catalysed by aldose 1-epimerase: SacRon12I_10890.
* 2,5-Dioxopentanoate <=> 2-Oxoglutarate. 2,5-Dioxopentanoate + NADP+ + H2O <=> 2-Oxoglutarate + NADPH + H+ (R00264, EC 1.2.1.3). Catalysed by aldehyde dehydrogenase (NAD+): SacRon12I_09100.
* 3-Phospho-D-glycerate <=> 3-Phosphonooxypyruvate. 3-Phospho-D-glycerate + NAD+ <=> 3-Phosphonooxypyruvate + NADH + H+ (R01513, EC 1.1.1.95). Catalysed by D-3-phosphoglycerate dehydrogenase / 2-oxoglutarate reductase: SacRon12I_06660.
* Phenylpyruvate <=> L-Phenylalanine. L-Phenylalanine + 2-Oxoglutarate <=> Phenylpyruvate + L-Glutamate (R00694, EC 2.6.1.1). Catalysed by aspartate aminotransferase: SacRon12I_06950.
* 4-Aminobutanoate <=> Succinate semialdehyde. 4-Aminobutanoate + 2-Oxoglutarate <=> Succinate semialdehyde + L-Glutamate (R01648, EC 2.6.1.19). Catalysed by 4-aminobutyrate aminotransferase: SacRon12I_04975.
* alpha-D-Glucose 6-phosphate <=> D-Glucose 1-phosphate. D-Glucose 1-phosphate <=> alpha-D-Glucose 6-phosphate (R00959, EC 5.4.2.2). Catalysed by phosphomannomutase / phosphoglucomutase: SacRon12I_03900.
* L-Glutamate 5-semialdehyde <=> L-Glutamate. L-Glutamate 5-semialdehyde + NADP+ + H2O <=> L-Glutamate + NADPH + H+ (R13148, EC 1.2.1.88). Catalysed by 1-pyrroline-5-carboxylate dehydrogenase: SacRon12I_00790.
* UDP-glucose <=> UDP-6-sulfoquinovose. UDP-glucose + Sulfite <=> UDP-6-sulfoquinovose + H2O (R05775, EC 3.13.1.1). Catalysed by UDP-sulfoquinovose synthase: SacRon12I_02075.
* Sphingosine 1-phosphate <=> Ethanolamine phosphate. Sphingosine 1-phosphate <=> Ethanolamine phosphate + Hexadecenal (R06516, EC 4.1.2.27). Catalysed by sphinganine-1-phosphate aldolase: SacRon12I_05120.
* D-Glucose 1-phosphate <=> D-Glucose 6-phosphate (R08639, EC 5.4.2.2). Catalysed by phosphomannomutase / phosphoglucomutase: SacRon12I_03900.
* Hexadecanoic acid <=> Palmitoyl-CoA. ATP + Hexadecanoic acid + CoA <=> AMP + Palmitoyl-CoA + Diphosphate (R01280, EC 6.2.1.3). Catalysed by long-chain-fatty-acid---CoA ligase: SacRon12I_09735.
* D-Ribose 5-phosphate <=> 5-Phospho-alpha-D-ribose 1-diphosphate. ATP + D-Ribose 5-phosphate <=> AMP + 5-Phospho-alpha-D-ribose 1-diphosphate (R01049, EC 2.7.6.1). Catalysed by ribose-phosphate pyrophosphokinase: SacRon12I_06250.
* ADP + Orthophosphate <=> ATP + H2O. ATP + H2O <=> ADP + Orthophosphate (R00086, EC 3.6.1.15). Catalysed by nucleoside-triphosphatase: SacRon12I_00055.
* D-Ribose 5-phosphate + D-Glyceraldehyde 3-phosphate + L-Glutamine <=> Pyridoxal phosphate. D-Ribose 5-phosphate + D-Glyceraldehyde 3-phosphate + L-Glutamine <=> Pyridoxal phosphate + L-Glutamate + 3 H2O + Orthophosphate (R10089, EC 4.3.3.6). Catalysed by pyridoxal 5'-phosphate synthase pdxT subunit: SacRon12I_07555.
* 2-Oxoadipate <=> Glutaryl-CoA. 2-Oxoadipate + CoA + NAD+ <=> Glutaryl-CoA + CO2 + NADH + H+ (R01933, EC 1.2.1.-). Catalysed by dihydrolipoyl dehydrogenase: SacRon12I_00645, SacRon12I_01660.
* 3-Oxostearoyl-[acp] <=> (3R)-3-Hydroxyoctadecanoyl-[acyl-carrier protein]. 3-Oxostearoyl-[acp] + NADPH + H+ <=> (3R)-3-Hydroxyoctadecanoyl-[acyl-carrier protein] + NADP+ (R07763, EC 1.1.1.100). Catalysed by 3-oxoacyl-[acyl-carrier protein] reductase: fabG.
* Octanoic acid <=> [Lipoyl-carrier protein E2]-N6-octanoyl-L-lysine. ATP + Octanoic acid + Lipoyl-carrier protein E2 <=> [Lipoyl-carrier protein E2]-N6-octanoyl-L-lysine + AMP + Diphosphate (R12429, EC 6.3.1.20). Catalysed by lipoate---protein ligase: SacRon12I_01505, SacRon12I_01520, SacRon12I_01695, SacRon12I_01720.
* Retinol <=> Retinal. Retinol + NAD+ <=> Retinal + NADH + H+ (R02124, EC 1.1.1.1). Catalysed by alcohol dehydrogenase, propanol-preferring: SacRon12I_10245, SacRon12I_11080.
* 3-Oxopropanoate <=> beta-Alanine. beta-Alanine + 2-Oxoglutarate <=> 3-Oxopropanoate + L-Glutamate (R00908, EC 2.6.1.19). Catalysed by 4-aminobutyrate aminotransferase: SacRon12I_04975.
* L-Glutamate <=> L-Glutamine. L-Glutamine + H2O <=> L-Glutamate + Ammonia (R00256, EC 3.5.1.2, 6.3.5.5). Catalysed by carbamoyl-phosphate synthase large subunit: carB; carbamoyl-phosphate synthase small subunit: SacRon12I_07870; phosphoribosylformylglycinamidine synthase subunit PurQ / glutaminase: SacRon12I_07820.
* L-Glutamate <=> (S)-1-Pyrroline-5-carboxylate. (S)-1-Pyrroline-5-carboxylate + NAD+ + 2 H2O <=> L-Glutamate + NADH + H+ (R00707, EC 1.2.1.88). Catalysed by 1-pyrroline-5-carboxylate dehydrogenase: SacRon12I_00790.
* 2-Oxoglutarate <=> L-Glutamate. L-Glutamate + NAD+ + H2O <=> 2-Oxoglutarate + Ammonia + NADH + H+ (R00243, EC 1.4.1.2). Catalysed by glutamate dehydrogenase: SacRon12I_00740.
* (4R)-4-Hydroxy-2-oxoglutarate <=> L-erythro-4-Hydroxyglutamate. L-erythro-4-Hydroxyglutamate + 2-Oxoglutarate <=> (4R)-4-Hydroxy-2-oxoglutarate + L-Glutamate (R05052, EC 2.6.1.1). Catalysed by aspartate aminotransferase: SacRon12I_06950.
* L-erythro-4-Hydroxyglutamate <=> L-1-Pyrroline-3-hydroxy-5-carboxylate. L-1-Pyrroline-3-hydroxy-5-carboxylate + NAD+ + 2 H2O <=> L-erythro-4-Hydroxyglutamate + NADH + H+ (R04444, EC 1.2.1.88). Catalysed by 1-pyrroline-5-carboxylate dehydrogenase: SacRon12I_00790.
* L-erythro-4-Hydroxyglutamate <=> L-1-Pyrroline-3-hydroxy-5-carboxylate. L-1-Pyrroline-3-hydroxy-5-carboxylate + NADP+ + 2 H2O <=> L-erythro-4-Hydroxyglutamate + NADPH + H+ (R04445, EC 1.2.1.88). Catalysed by 1-pyrroline-5-carboxylate dehydrogenase: SacRon12I_00790.
* L-erythro-4-Hydroxyglutamate <=> L-4-Hydroxyglutamate semialdehyde. L-erythro-4-Hydroxyglutamate + NADH + H+ <=> L-4-Hydroxyglutamate semialdehyde + NAD+ + H2O (R05051, EC 1.2.1.88). Catalysed by 1-pyrroline-5-carboxylate dehydrogenase: SacRon12I_00790.
* Glyoxylate <=> Glycolate. Glycolate + Acceptor <=> Glyoxylate + Reduced acceptor (R00476, EC 1.1.99.14). Catalysed by glycolate dehydrogenase FAD-linked subunit: SacRon12I_00990.
* Acetate <=> Acetyl adenylate. ATP + Acetate <=> Diphosphate + Acetyl adenylate (R00316, EC 6.2.1.1). Catalysed by acetyl-CoA synthetase: SacRon12I_00120, SacRon12I_01500, SacRon12I_10275, SacRon12I_11135, SacRon12I_11450.
* Acetyl adenylate <=> Acetyl-CoA. Acetyl adenylate + CoA <=> AMP + Acetyl-CoA (R00236, EC 6.2.1.1). Catalysed by acetyl-CoA synthetase: SacRon12I_00120, SacRon12I_01500, SacRon12I_10275, SacRon12I_11135, SacRon12I_11450.
* Acetaldehyde <=> Acetate. Acetaldehyde + NAD+ + H2O <=> Acetate + NADH + H+ (R00710, EC 1.2.1.3). Catalysed by aldehyde dehydrogenase (NAD+): SacRon12I_09100.
* Acetyl phosphate <=> Acetate. Acetyl phosphate + H2O <=> Acetate + Orthophosphate (R00317, EC 3.6.1.7). Catalysed by acylphosphatase: SacRon12I_06910.
* L-Cysteate <=> 3-Sulfopyruvate. L-Cysteate + 2-Oxoglutarate <=> 3-Sulfopyruvate + L-Glutamate (R02433, EC 2.6.1.1). Catalysed by aspartate aminotransferase: SacRon12I_06950.
* 3-Sulfinylpyruvate <=> 3-Sulfino-L-alanine. 3-Sulfino-L-alanine + 2-Oxoglutarate <=> 3-Sulfinylpyruvate + L-Glutamate (R02619, EC 2.6.1.1). Catalysed by aspartate aminotransferase: SacRon12I_06950.
* Mercaptopyruvate <=> L-Cysteine. L-Cysteine + 2-Oxoglutarate <=> Mercaptopyruvate + Glutamate (R00896, EC 2.6.1.1). Catalysed by aspartate aminotransferase: SacRon12I_06950.
* Phosphoenolpyruvate <=> Pyruvate. Nucleoside triphosphate + Pyruvate <=> NDP + Phosphoenolpyruvate (R02320, EC 2.7.1.40). Catalysed by pyruvate kinase: SacRon12I_08005.
* Oxaloacetate <=> L-Aspartate. L-Aspartate + H2O + Oxygen <=> Oxaloacetate + Ammonia + Hydrogen peroxide (R00357, EC 1.4.3.16). Catalysed by L-aspartate oxidase: SacRon12I_02675.
* 2-Oxoglutarate <=> Succinyl-CoA. 2-Oxoglutarate + CoA + NAD+ <=> Succinyl-CoA + CO2 + NADH + H+ (R08549, EC 1.2.1.105). Catalysed by dihydrolipoyl dehydrogenase: SacRon12I_00645, SacRon12I_01660.
* D-Glutamate <=> D-Glutamine. D-Glutamine + H2O <=> D-Glutamate + Ammonia (R01579, EC 3.5.1.2). Catalysed by phosphoribosylformylglycinamidine synthase subunit PurQ / glutaminase: SacRon12I_07820.
* 2-Methylprop-2-enoyl-CoA <=> (S)-3-Hydroxyisobutyryl-CoA. 2-Methylprop-2-enoyl-CoA + H2O <=> (S)-3-Hydroxyisobutyryl-CoA (R04224, EC 4.2.1.17). Catalysed by enoyl-CoA hydratase: SacRon12I_11390.
* (S)-Methylmalonate semialdehyde <=> Methylmalonate. (S)-Methylmalonate semialdehyde + NAD+ + H2O <=> Methylmalonate + NADH + H+ (R03869, EC 1.2.1.3). Catalysed by aldehyde dehydrogenase (NAD+): SacRon12I_09100.
* Guanosine 3'-diphosphate 5'-triphosphate <=> Guanosine 3',5'-bis(diphosphate). Guanosine 3'-diphosphate 5'-triphosphate + H2O <=> Guanosine 3',5'-bis(diphosphate) + Orthophosphate (R03409, EC 3.6.1.11, 3.6.1.40). Catalysed by exopolyphosphatase / guanosine-5'-triphosphate,3'-diphosphate pyrophosphatase: SacRon12I_10040.
* GDP <=> GTP. GTP + Pyruvate <=> GDP + Phosphoenolpyruvate (R00430, EC 2.7.1.40). Catalysed by pyruvate kinase: SacRon12I_08005.
* GTP <=> 3',5'-Cyclic GMP. GTP <=> 3',5'-Cyclic GMP + Diphosphate (R00434, EC 4.6.1.1). Catalysed by adenylate cyclase, class 2: SacRon12I_03455.
* dGTP <=> dGMP. dGTP + H2O <=> dGMP + Diphosphate (R01855, EC 3.6.1.-). Catalysed by XTP/dITP diphosphohydrolase: SacRon12I_04110.
* Adenylyl sulfate <=> P1,P4-Bis(5'-adenosyl)tetraphosphate. Adenylyl sulfate + ATP <=> Sulfate + P1,P4-Bis(5'-adenosyl)tetraphosphate (R01618, EC 2.7.7.53). Catalysed by ATP adenylyltransferase: SacRon12I_03435.
* P1,P4-Bis(5'-adenosyl)tetraphosphate <=> ADP. ADP + ATP <=> Orthophosphate + P1,P4-Bis(5'-adenosyl)tetraphosphate (R00126, EC 2.7.7.53). Catalysed by ATP adenylyltransferase: SacRon12I_03435.
* ATP <=> 3',5'-Cyclic AMP. ATP <=> 3',5'-Cyclic AMP + Diphosphate (R00089, EC 4.6.1.1). Catalysed by adenylate cyclase, class 2: SacRon12I_03455.
* dATP <=> dADP. dATP + Pyruvate <=> dADP + Phosphoenolpyruvate (R01138, EC 2.7.1.40). Catalysed by pyruvate kinase: SacRon12I_08005.
* dADP <=> dAMP. ATP + dAMP <=> ADP + dADP (R01547, EC 2.7.4.3). Catalysed by adenylate kinase: SacRon12I_02770; adenylate kinase: SacRon12I_02170.
* Cob(I)yrinate a,c diamide <=> Adenosyl cobyrinate a,c diamide. Cob(I)yrinate a,c diamide + ATP <=> Adenosyl cobyrinate a,c diamide + Triphosphate (R05220, EC 2.5.1.17). Catalysed by cob(I)alamin adenosyltransferase: SacRon12I_07630, SacRon12I_11795.
* 2-Oxobutanoate <=> Propanoyl-CoA. 2 Oxidized ferredoxin + 2-Oxobutanoate + CoA <=> 2 Reduced ferredoxin + Propanoyl-CoA + CO2 + 2 H+ (R01199, EC 1.2.7.1). Catalysed by pyruvate ferredoxin oxidoreductase alpha subunit: SacRon12I_11220; pyruvate ferredoxin oxidoreductase beta subunit: SacRon12I_11225; pyruvate ferredoxin oxidoreductase delta subunit: SacRon12I_05280, SacRon12I_11215; pyruvate ferredoxin oxidoreductase gamma subunit: SacRon12I_11210.
* D-Fructose 1-phosphate <=> Glycerone phosphate. D-Fructose 1-phosphate <=> Glycerone phosphate + D-Glyceraldehyde (R02568, EC 4.1.2.13). Catalysed by fructose 1,6-bisphosphate aldolase/phosphatase: SacRon12I_03235; fructose-bisphosphate aldolase, class I: SacRon12I_02060.
* alpha-D-Glucose <=> beta-D-Glucose (R01602, EC 5.1.3.3). Catalysed by aldose 1-epimerase: SacRon12I_10890.
* Cadaverine <=> 5-Aminopentanal. Cadaverine + H2O + Oxygen <=> 5-Aminopentanal + Ammonia + Hydrogen peroxide (R06740, EC 1.4.3.21). Catalysed by primary-amine oxidase: tynA (SacRon12I_10875).
* L-Serine <=> 5,10-Methylenetetrahydromethanopterin. L-Serine + 5,6,7,8-Tetrahydromethanopterin <=> 5,10-Methylenetetrahydromethanopterin + Glycine + H2O (R09099, EC 2.1.2.1). Catalysed by glycine hydroxymethyltransferase: glyA.
* Heme <=> Heme O. Heme + H2O + trans,trans-Farnesyl diphosphate <=> Heme O + Diphosphate (R07411, EC 2.5.1.141). Catalysed by heme o synthase: ubiA (SacRon12I_07945).
* alpha-D-Ribose 1-phosphate <=> D-Ribose 5-phosphate (R01057, EC 5.4.2.2). Catalysed by phosphomannomutase / phosphoglucomutase: SacRon12I_03900.
* UMP <=> Uracil. UMP + Diphosphate <=> Uracil + 5-Phospho-alpha-D-ribose 1-diphosphate (R00966, EC 2.4.2.9). Catalysed by uracil phosphoribosyltransferase: upp (SacRon12I_03365).
* Thiamin diphosphate <=> Thiamin monophosphate. Thiamin diphosphate + H2O <=> Thiamin monophosphate + Orthophosphate (R00615, EC 3.6.1.15). Catalysed by nucleoside-triphosphatase: SacRon12I_00055.
* Thiamin diphosphate <=> Thiamin triphosphate. Thiamin diphosphate + ADP <=> Thiamin triphosphate + AMP (R11319, EC 2.7.4.3). Catalysed by adenylate kinase: SacRon12I_02770.
* Sucrose <=> D-Glucose + D-Fructose. Sucrose + H2O <=> D-Fructose + D-Glucose (R00801, EC 3.2.1.20). Catalysed by alpha-glucosidase: SacRon12I_05645.
* D-Glucose + ADP-glucose <=> alpha,alpha-Trehalose. ADP-glucose + D-Glucose <=> alpha,alpha-Trehalose + ADP (R08946, EC 2.4.1.245). Catalysed by trehalose synthase: SacRon12I_08925.
* UDP-glucose <=> alpha,alpha-Trehalose. UDP-glucose + D-Glucose <=> alpha,alpha-Trehalose + UDP (R11306, EC 2.4.1.245). Catalysed by trehalose synthase: SacRon12I_08925.
* D-Glucuronolactone <=> D-Glucarate. D-Glucuronolactone + NAD+ + 2 H2O <=> D-Glucarate + NADH + H+ (R02957, EC 1.2.1.3). Catalysed by aldehyde dehydrogenase (NAD+): SacRon12I_09100.
* Indole-3-acetaldehyde <=> Indole-3-acetate. Indole-3-acetaldehyde + NAD+ + H2O <=> Indole-3-acetate + NADH + H+ (R02678, EC 1.2.1.3). Catalysed by aldehyde dehydrogenase (NAD+): SacRon12I_09100.
* Phenylacetyl-CoA <=> Phenylacetic acid. Phenylacetyl-CoA + H2O <=> Phenylacetic acid + CoA (R09840, EC 3.1.2.-). Catalysed by acyl-CoA thioesterase: SacRon12I_11405.
* Nicotinate D-ribonucleotide <=> Nicotinate. Nicotinate D-ribonucleotide + Diphosphate + ADP + Orthophosphate <=> Nicotinate + 5-Phospho-alpha-D-ribose 1-diphosphate + ATP + H2O + H+ (R01724, EC 6.3.4.21). Catalysed by nicotinate phosphoribosyltransferase: SacRon12I_07130.
* dGDP <=> dGTP. dGTP + Pyruvate <=> dGDP + Phosphoenolpyruvate (R01858, EC 2.7.1.40). Catalysed by pyruvate kinase: SacRon12I_08005.
* Formate <=> CO2. Formate + NAD+ <=> H+ + CO2 + NADH (R00519, EC 1.17.1.9). Catalysed by formate dehydrogenase major subunit: SacRon12I_01570.
* 4-Guanidinobutanoate <=> 4-Aminobutanoate. 4-Guanidinobutanoate + H2O <=> 4-Aminobutanoate + Urea (R01990, EC 3.5.3.7). Catalysed by guanidinobutyrase: SacRon12I_10640.
* Indole <=> L-Tryptophan. L-Serine + Indole <=> L-Tryptophan + H2O (R00674, EC 4.2.1.20). Catalysed by tryptophan synthase alpha chain: trpA.
* Thiamine <=> 5-(2-Hydroxyethyl)-4-methylthiazole + 4-Amino-5-hydroxymethyl-2-methylpyrimidine. Thiamine + H2O <=> 4-Amino-5-hydroxymethyl-2-methylpyrimidine + 5-(2-Hydroxyethyl)-4-methylthiazole + H+ (R02133, EC 3.5.99.2). Catalysed by thiaminase (transcriptional activator TenA): SacRon12I_05995.
* 4-Amino-5-aminomethyl-2-methylpyrimidine <=> 4-Amino-5-hydroxymethyl-2-methylpyrimidine. 4-Amino-5-aminomethyl-2-methylpyrimidine + H2O <=> 4-Amino-5-hydroxymethyl-2-methylpyrimidine + Ammonia (R09993, EC 3.5.99.2). Catalysed by thiaminase (transcriptional activator TenA): SacRon12I_05995.
* Maltose <=> D-Glucose. Maltose + H2O <=> 2 D-Glucose (R00028, EC 3.2.1.20). Catalysed by alpha-glucosidase: SacRon12I_05645.
* 4a-Hydroxytetrahydrobiopterin <=> Dihydrobiopterin. 4a-Hydroxytetrahydrobiopterin <=> Dihydrobiopterin + H2O (R04734, EC 4.2.1.96). Catalysed by 4a-hydroxytetrahydrobiopterin dehydratase: phhB (SacRon12I_11455).
* Tyramine <=> 4-Hydroxyphenylacetaldehyde. Tyramine + H2O + Oxygen <=> 4-Hydroxyphenylacetaldehyde + Ammonia + Hydrogen peroxide (R02382, EC 1.4.3.21). Catalysed by primary-amine oxidase: tynA.
* 1,3-Diaminopropane <=> 3-Aminopropanal. 1,3-Diaminopropane + Oxygen + H2O <=> 3-Aminopropanal + Ammonia + Hydrogen peroxide (R03139, EC 1.4.3.21). Catalysed by primary-amine oxidase: tynA.
* Sphinganine 1-phosphate <=> Ethanolamine phosphate. Sphinganine 1-phosphate <=> Ethanolamine phosphate + Hexadecanal (R02464, EC 4.1.2.27). Catalysed by sphinganine-1-phosphate aldolase: SacRon12I_05120.
* Dopamine <=> 3,4-Dihydroxyphenylacetaldehyde. Dopamine + H2O + Oxygen <=> 3,4-Dihydroxyphenylacetaldehyde + Ammonia + Hydrogen peroxide (R04300, EC 1.4.3.21). Catalysed by primary-amine oxidase: tynA.
* Propanoate <=> Propanoyl-CoA. ATP + Propanoate + CoA <=> AMP + Diphosphate + Propanoyl-CoA (R00925, EC 6.2.1.1). Catalysed by acetyl-CoA synthetase: SacRon12I_00120, SacRon12I_01500, SacRon12I_10275, SacRon12I_11135, SacRon12I_11450.
* 4-Aminobutyraldehyde <=> 4-Aminobutanoate. 4-Aminobutyraldehyde + NADP+ + H2O <=> 4-Aminobutanoate + NADPH + H+ (R01986, EC 1.2.1.3). Catalysed by aldehyde dehydrogenase (NAD+): SacRon12I_09100.
* 4-Aminobutyraldehyde <=> 4-Aminobutanoate. 4-Aminobutyraldehyde + NAD+ + H2O <=> 4-Aminobutanoate + NADH + H+ (R02549, EC 1.2.1.3). Catalysed by aldehyde dehydrogenase (NAD+): SacRon12I_09100.
* N-Methylputrescine <=> 1-Methylpyrrolinium. N-Methylputrescine + Oxygen + H+ <=> 1-Methylpyrrolinium + Hydrogen peroxide + Ammonia (R04027, EC 1.4.3.21). Catalysed by primary-amine oxidase: tynA.
* 3,4-Dihydroxymandelaldehyde <=> 3,4-Dihydroxyphenylethyleneglycol. 3,4-Dihydroxyphenylethyleneglycol + NAD+ <=> 3,4-Dihydroxymandelaldehyde + NADH + H+ (R04880, EC 1.1.1.1). Catalysed by alcohol dehydrogenase, propanol-preferring: SacRon12I_10245, SacRon12I_11080.
* N-Methylhydantoin <=> N-Carbamoylsarcosine. ATP + N-Methylhydantoin + 2 H2O <=> ADP + Orthophosphate + N-Carbamoylsarcosine (R03187, EC 3.5.2.14). Catalysed by N-methylhydantoinase B: SacRon12I_01805, SacRon12I_10170.
* L-Glutamate 5-semialdehyde <=> L-Glutamate. L-Glutamate 5-semialdehyde + NAD+ + H2O <=> L-Glutamate + NADH + H+ (R00245, EC 1.2.1.88). Catalysed by 1-pyrroline-5-carboxylate dehydrogenase: SacRon12I_00790.
* Acylglycerone phosphate <=> O-Alkylglycerone phosphate. Acylglycerone phosphate + Long-chain alcohol <=> O-Alkylglycerone phosphate + Long-chain acid anion (R04311, EC 2.5.1.26). Catalysed by alkyldihydroxyacetonephosphate synthase: SacRon12I_05790.
* D-Glucose 6-phosphate <=> D-Fructose 6-phosphate (R00771, EC 5.3.1.9). Catalysed by glucose/mannose-6-phosphate isomerase: SacRon12I_00720.
* D-Glucose 6-phosphate <=> 1D-myo-Inositol 3-phosphate (R07324, EC 5.5.1.4). Catalysed by myo-inositol-1-phosphate synthase: SacRon12I_06905.
* L-Asparagine <=> L-Aspartate. L-Asparagine + H2O <=> L-Aspartate + Ammonia (R00485, EC 3.5.1.1). Catalysed by L-asparaginase / beta-aspartyl-peptidase: SacRon12I_01975.
* ITP <=> IDP. ITP + H2O <=> IDP + Orthophosphate (R00719, EC 3.6.1.73). Catalysed by inosine/xanthosine triphosphatase: SacRon12I_00185.
* ITP <=> IMP. ITP + H2O <=> IMP + Diphosphate (R00720, EC 3.6.1.66). Catalysed by XTP/dITP diphosphohydrolase: SacRon12I_04110.
* ITP <=> IDP. ATP + IDP <=> ADP + ITP (R00722, EC 2.7.4.6). Catalysed by nucleoside-diphosphate kinase: ndk.
* Ethanol <=> Acetaldehyde. Ethanol + NAD+ <=> Acetaldehyde + NADH + H+ (R00754, EC 1.1.1.1). Catalysed by alcohol dehydrogenase, propanol-preferring: SacRon12I_10245, SacRon12I_11080.
* ADP-ribose <=> D-Ribose 5-phosphate. ADP-ribose + H2O <=> AMP + D-Ribose 5-phosphate (R01054, EC 3.6.1.13, 3.6.1.-). Catalysed by ADP-ribose diphosphatase: SacRon12I_00065.
* 2-Dehydro-3-deoxy-D-xylonate <=> 2,5-Dioxopentanoate. 2-Dehydro-3-deoxy-D-xylonate <=> 2,5-Dioxopentanoate + H2O (R09186, EC 4.2.1.141). Catalysed by 2-dehydro-3-deoxy-D-arabinonate dehydratase: SacRon12I_09590.
* Cob(I)alamin <=> Cobamide coenzyme. ATP + Cob(I)alamin <=> Triphosphate + Cobamide coenzyme (R01492, EC 2.5.1.17). Catalysed by cob(I)alamin adenosyltransferase: SacRon12I_07630, SacRon12I_11795.
* Imidazole-4-acetaldehyde <=> Imidazole-4-acetate. Imidazole-4-acetaldehyde + NAD+ + H2O <=> Imidazole-4-acetate + NADH + H+ (R04065, EC 1.2.1.3). Catalysed by aldehyde dehydrogenase (NAD+): SacRon12I_09100.
* Nicotinamide D-ribonucleotide <=> NAD+. ATP + Nicotinamide D-ribonucleotide <=> Diphosphate + NAD+ (R00137, EC 2.7.7.1). Catalysed by nicotinamide-nucleotide adenylyltransferase: SacRon12I_01470, SacRon12I_03465.
* beta-D-Fructose 6-phosphate <=> alpha-D-Glucose 6-phosphate. alpha-D-Glucose 6-phosphate <=> beta-D-Fructose 6-phosphate (R02740, EC 5.3.1.9). Catalysed by glucose/mannose-6-phosphate isomerase: SacRon12I_00720.
* 3-Oxoacyl-[acyl-carrier protein] <=> (3R)-3-Hydroxyacyl-[acyl-carrier protein]. (3R)-3-Hydroxyacyl-[acyl-carrier protein] + NADP+ <=> 3-Oxoacyl-[acyl-carrier protein] + NADPH + H+ (R02767, EC 1.1.1.100). Catalysed by 3-oxoacyl-[acyl-carrier protein] reductase: fabG.
* XTP <=> Xanthosine 5'-phosphate. XTP + H2O <=> Xanthosine 5'-phosphate + Diphosphate (R02720, EC 3.6.1.66). Catalysed by XTP/dITP diphosphohydrolase: SacRon12I_04110.
* 4-Trimethylammoniobutanal <=> 4-Trimethylammoniobutanoate. 4-Trimethylammoniobutanal + NAD+ + H2O <=> 4-Trimethylammoniobutanoate + NADH + H+ (R03283, EC 1.2.1.3). Catalysed by aldehyde dehydrogenase (NAD+): SacRon12I_09100.
* 2-Carboxy-2,5-dihydro-5-oxofuran-2-acetate <=> 2-Oxo-2,3-dihydrofuran-5-acetate. 2-Carboxy-2,5-dihydro-5-oxofuran-2-acetate <=> 2-Oxo-2,3-dihydrofuran-5-acetate + CO2 (R03470, EC 4.1.1.44). Catalysed by 4-carboxymuconolactone decarboxylase: SacRon12I_08850.
* Carbamate <=> Carbamoyl phosphate. ATP + Carbamate <=> ADP + Carbamoyl phosphate (R01395, EC 6.3.5.5). Catalysed by carbamoyl-phosphate synthase large subunit: carB; carbamoyl-phosphate synthase small subunit: SacRon12I_07870.
* Aminoacetone <=> Methylglyoxal. Aminoacetone + H2O + Oxygen <=> Methylglyoxal + Ammonia + Hydrogen peroxide (R02529, EC 1.4.3.21). Catalysed by primary-amine oxidase: tynA.
* Glutaminyl-tRNA <=> L-Glutamyl-tRNA(Gln). Glutaminyl-tRNA + L-Glutamate + Orthophosphate + ADP <=> L-Glutamyl-tRNA(Gln) + L-Glutamine + ATP + H2O (R03905, EC 6.3.5.7). Catalysed by aspartyl-tRNA(Asn)/glutamyl-tRNA(Gln) amidotransferase subunit B: gatB (SacRon12I_03370); aspartyl-tRNA(Asn)/glutamyl-tRNA(Gln) amidotransferase subunit C: gatC (SacRon12I_06470).
* 3-Hydroxyisovaleryl-CoA <=> 3-Methylcrotonyl-CoA. 3-Hydroxyisovaleryl-CoA <=> 3-Methylcrotonyl-CoA + H2O (R04137, EC 4.2.1.17). Catalysed by enoyl-CoA hydratase: SacRon12I_11390.
* (2S,3S)-3-Hydroxy-2-methylbutanoyl-CoA <=> 2-Methylbut-2-enoyl-CoA. (2S,3S)-3-Hydroxy-2-methylbutanoyl-CoA <=> 2-Methylbut-2-enoyl-CoA + H2O (R04204, EC 4.2.1.17). Catalysed by enoyl-CoA hydratase: SacRon12I_11390.
* 5-Hydroxyindoleacetaldehyde <=> 5-Hydroxyindoleacetate. 5-Hydroxyindoleacetaldehyde + NAD+ + H2O <=> 5-Hydroxyindoleacetate + H+ + NADH (R04903, EC 1.2.1.3). Catalysed by aldehyde dehydrogenase (NAD+): SacRon12I_09100.
* trans-3-Chloroacrylic acid <=> trans-3-Chloroallyl aldehyde. trans-3-Chloroallyl aldehyde + H2O <=> trans-3-Chloroacrylic acid + 2 H+ (R05237, EC 1.2.1.3). Catalysed by aldehyde dehydrogenase (NAD+): SacRon12I_09100.
* trans-3-Chloroallyl aldehyde <=> trans-3-Chloro-2-propene-1-ol. trans-3-Chloro-2-propene-1-ol + NAD+ <=> trans-3-Chloroallyl aldehyde + NADH + H+ (R05233, EC 1.1.1.1). Catalysed by alcohol dehydrogenase, propanol-preferring: SacRon12I_10245, SacRon12I_11080.
* cis-3-Chloroacrylic acid <=> cis-3-Chloroallyl aldehyde. cis-3-Chloroallyl aldehyde + H2O <=> cis-3-Chloroacrylic acid + 2 H+ (R05238, EC 1.2.1.3). Catalysed by aldehyde dehydrogenase (NAD+): SacRon12I_09100.
* cis-3-Chloroallyl aldehyde <=> cis-3-Chloro-2-propene-1-ol. cis-3-Chloro-2-propene-1-ol + NAD+ <=> cis-3-Chloroallyl aldehyde + NADH + H+ (R05234, EC 1.1.1.1). Catalysed by alcohol dehydrogenase, propanol-preferring: SacRon12I_10245, SacRon12I_11080.
* Chloroacetic acid <=> Chloroacetaldehyde. Chloroacetaldehyde + NAD+ + H2O <=> Chloroacetic acid + NADH + H+ (R05286, EC 1.2.1.3). Catalysed by aldehyde dehydrogenase (NAD+): SacRon12I_09100.
* Chloroacetic acid <=> Glycolate. Chloroacetic acid + H2O <=> Glycolate + Hydrochloric acid (R05287, EC 3.8.1.2). Catalysed by 2-haloacid dehalogenase: SacRon12I_01480.
* (R)-Lipoate <=> Lipoyl-AMP. ATP + (R)-Lipoate <=> Diphosphate + Lipoyl-AMP (R07770, EC 6.3.1.20). Catalysed by lipoate---protein ligase: SacRon12I_01505, SacRon12I_01520, SacRon12I_01695, SacRon12I_01720.
* (R)-Lipoate <=> Enzyme N6-(lipoyl)lysine. ATP + (R)-Lipoate + [Lipoyl-carrier protein]-L-lysine <=> Protein N6-(lipoyl)lysine + AMP + Diphosphate (R11143, EC 6.3.1.20). Catalysed by lipoate---protein ligase: SacRon12I_01505, SacRon12I_01520, SacRon12I_01695, SacRon12I_01720.
* (R)-Lipoate <=> Lipoylprotein. ATP + (R)-Lipoate + Glycine cleavage system H <=> Lipoylprotein + AMP + Diphosphate (R12433, EC 6.3.1.20). Catalysed by lipoate---protein ligase: SacRon12I_01505, SacRon12I_01520, SacRon12I_01695, SacRon12I_01720.
* Dihydrolipoate <=> Dihydrolipoyl-AMP. ATP + Dihydrolipoate <=> Dihydrolipoyl-AMP + Diphosphate (R12434). Catalysed by lipoate---protein ligase: SacRon12I_01505, SacRon12I_01520, SacRon12I_01695, SacRon12I_01720.

Other genes on the map:
* SacRon12I_07520: V-type ATP synthase subunit B [K02118]
* SacRon12I_07525: V-type ATP synthase subunit D [K02120]
* SacRon12I_07510: H+transporting two-sector ATPase E subunit [K02121]

Modules complete in this genome:
* Tryptophan biosynthesis, chorismate => tryptophan (M00023)
* Lysine biosynthesis, mediated by LysW, 2-aminoadipate => lysine (M00031)
* Adenine ribonucleotide biosynthesis, IMP => ADP,ATP (M00049)
* Pyrimidine ribonucleotide biosynthesis, UMP => UDP/UTP,CDP/CTP (M00052)
* Deoxyribonucleotide biosynthesis, ADP/GDP/CDP/UDP => dATP/dGTP/dCTP/dUTP (M00053)
* beta-Oxidation, acyl-CoA synthesis (M00086)
* Succinate dehydrogenase, prokaryotes (M00149)
* Citrate cycle, first carbon oxidation, oxaloacetate => 2-oxoglutarate (M00010)
* Citrate cycle, second carbon oxidation, 2-oxoglutarate => oxaloacetate (M00011)
* Glyoxylate cycle (M00012)
* Glycolysis, core module involving three-carbon compounds (M00002)
* Gluconeogenesis, oxaloacetate => fructose-6P (M00003)
* PRPP biosynthesis, ribose-5P => PRPP (M00005)
* Hydroxypropionate-hydroxybutylate cycle (M00375)
* C5 isoprenoid biosynthesis, mevalonate pathway (M00095)
* Ornithine biosynthesis, mediated by LysW, glutamate => ornithine (M00763)
* Pentose phosphate pathway, archaea, fructose-6P => ribose-5P (M00580)
* Leucine biosynthesis, 2-oxoisovalerate => 2-oxoisocaproate (M00432)
* CAM (Crassulacean acid metabolism), dark (M00168)
* Pyruvate oxidation, pyruvate => acetyl-CoA (M00307)
* dTDP-L-Rha biosynthesis, Glc-1P => dTDP-L-Rha (M00793)
* UDP-GlcNAc biosynthesis, prokaryotes, Fru-6P => UDP-GlcNAc (M00909)
* Thiamine biosynthesis, archaea, AIR (+ NAD+) => TMP/TPP (M00896)
* UDP-GalNAc biosynthesis, Fru-6P => UDP-GalNAc (M01002)

Related pathways:
* Glycolysis / Gluconeogenesis; Citrate cycle (TCA cycle); Pentose phosphate pathway; Pentose and glucuronate interconversions; Fructose and mannose metabolism; Galactose metabolism; Ascorbate and aldarate metabolism; Fatty acid biosynthesis; Fatty acid degradation; Ubiquinone and other terpenoid-quinone biosynthesis; Oxidative phosphorylation; Arginine biosynthesis; Purine metabolism; Pyrimidine metabolism; Alanine, aspartate and glutamate metabolism; Glycine, serine and threonine metabolism; Monobactam biosynthesis; Cysteine and methionine metabolism; Valine, leucine and isoleucine degradation; Valine, leucine and isoleucine biosynthesis; Lysine biosynthesis; Lysine degradation; Arginine and proline metabolism; Histidine metabolism; Tyrosine metabolism; Phenylalanine metabolism; Chlorocyclohexane and chlorobenzene degradation; Benzoate degradation; Fluorobenzoate degradation; Tryptophan metabolism; Phenylalanine, tyrosine and tryptophan biosynthesis; Novobiocin biosynthesis; beta-Alanine metabolism; Taurine and hypotaurine metabolism; Selenocompound metabolism; Cyanoamino acid metabolism; D-Amino acid metabolism; Glutathione metabolism; Starch and sucrose metabolism; Other glycan degradation; Amino sugar and nucleotide sugar metabolism; Streptomycin biosynthesis; Polyketide sugar unit biosynthesis; Acarbose and validamycin biosynthesis; Glycerolipid metabolism; Inositol phosphate metabolism; Glycerophospholipid metabolism; alpha-Linolenic acid metabolism; Sphingolipid metabolism; Pyruvate metabolism; Toluene degradation; Chloroalkane and chloroalkene degradation; Naphthalene degradation; Aminobenzoate degradation; Glyoxylate and dicarboxylate metabolism; Propanoate metabolism; Styrene degradation; Butanoate metabolism; C5-Branched dibasic acid metabolism; One carbon pool by folate; Methane metabolism; Carbon fixation by Calvin cycle; Other carbon fixation pathways; Thiamine metabolism; Riboflavin metabolism; Vitamin B6 metabolism; Nicotinate and nicotinamide metabolism; Pantothenate and CoA biosynthesis; Biotin metabolism; Lipoic acid metabolism; Folate biosynthesis; Porphyrin metabolism; Terpenoid backbone biosynthesis; Carotenoid biosynthesis; Pinene, camphor and geraniol degradation; Nitrogen metabolism; Sulfur metabolism
